Histidine metabolism in Lacticaseibacillus rhamnosus
Subsystem of Lactobacillus rhamnosus strain 708_LRHA (Tjmoutinho/Lactobacillus), a genome-scale metabolic model of Lacticaseibacillus rhamnosus. It holds 15 reactions and 15 genes.
The model file names no subsystems; reactions are grouped by the subsystem or pathway that their identifiers have in BiGG, VMH, KEGG or MetaCyc, so a group may be only a fragment of its pathway.

- 2-Oxoglutarate + L-histidinol-phosphate <=> L-Glutamate + imidazole acetol-phosphate in the cytosol. 5-Amino-2-oxopentanoate:2-oxoglutarate aminotransferase (EC 2.6.1.9), encoded by 47715__SBML_DOTnSBML_DOT__peg_._1715 or 47715__SBML_DOTnSBML_DOT__peg_._1725.
- H2O + N-Formyl-L-glutamate <=> L-Glutamate + Formate in the cytosol. N-Formyl-L-glutamate amidohydrolase (EC 3.5.1.68), encoded by 47715__SBML_DOTnSBML_DOT__peg_._2351.
- L-Glutamate + Formamide => H2O + N-Formimino-L-glutamate in the cytosol. N-Formimino-L-glutamate formiminohydrolase (EC 3.5.3.8), encoded by 47715__SBML_DOTnSBML_DOT__peg_._1685.
- L-Glutamate + 5-Formiminotetrahydrofolate <=> Tetrahydrofolate + N-Formimino-L-glutamate in the cytosol. 5-Formiminotetrahydrofolate:L-glutamate N-formiminotransferase (EC 2.1.2.5), encoded by 47715__SBML_DOTnSBML_DOT__peg_._534.
- H2O + N-Formyl-L-aspartate <=> L-Aspartate + Formate in the cytosol. N-Formyl-L-aspartate amidohydrolase (EC 3.5.1.15, 3.5.1.8), encoded by 47715__SBML_DOTnSBML_DOT__peg_._1407.
- ATP + PRPP => PPi + H+ + Phosphoribosyl-ATP in the cytosol. 1-(5-phospho-D-ribosyl)-ATP:diphosphate phospho-alpha-D-ribosyl-transferase (EC 2.4.2.17), encoded by 47715__SBML_DOTnSBML_DOT__peg_._1716.
- H2O + Phosphoribosyl-ATP => PPi + 2 H+ + Phosphoribosyl-AMP in the cytosol. Phosphoribosyl-ATP pyrophosphohydrolase (EC 3.6.1.31), encoded by (47715__SBML_DOTnSBML_DOT__peg_._1723 or 47715__SBML_DOTnSBML_DOT__peg_._1724) and 47715__SBML_DOTnSBML_DOT__peg_._1723.
- H2O + Phosphoribosyl-AMP <=> phosphoribosylformiminoaicar-phosphate in the cytosol. 1-(5-phospho-D-ribosyl)-AMP 1,6-hydrolase (EC 3.5.4.19), encoded by (47715__SBML_DOTnSBML_DOT__peg_._1723 or 47715__SBML_DOTnSBML_DOT__peg_._1724) and 47715__SBML_DOTnSBML_DOT__peg_._1723.
- H+ + phosphoribosylformiminoaicar-phosphate <=> phosphoribulosylformimino-AICAR-phosphate in the cytosol. N-(5'-Phospho-D-ribosylformimino)-5-amino-1- (5''-phospho-D-ribosyl)-4-imidazolecarboxamide ketol-isomerase (EC 5.3.1.16), encoded by 47715__SBML_DOTnSBML_DOT__peg_._1721.
- L-Glutamine + phosphoribulosylformimino-AICAR-phosphate => L-Glutamate + 2 H+ + D-erythro-imidazol-glycerol-phosphate + AICAR in the cytosol. Imidazole-glycerol-3-phosphate synthase (EC 2.4.2.-, 4.1.3.-, 4.3.2.10), encoded by 47715__SBML_DOTnSBML_DOT__peg_._1722.
- D-erythro-imidazol-glycerol-phosphate => H2O + imidazole acetol-phosphate in the cytosol. D-erythro-1-(Imidazol-4-yl)glycerol 3-phosphate hydro-lyase (EC 4.2.1.19), encoded by 47715__SBML_DOTnSBML_DOT__peg_._1719.
- H2O + L-histidinol-phosphate => Phosphate + L-Histidinol in the cytosol. L-Histidinol-phosphate phosphohydrolase (EC 3.1.3.15), encoded by 47715__SBML_DOTnSBML_DOT__peg_._2428.
- NAD + L-Histidinol <=> NADH + H+ + L-Histidinal in the cytosol. L-Histidinol:NAD+ oxidoreductase (EC 1.1.1.23), encoded by 47715__SBML_DOTnSBML_DOT__peg_._1718 or 47715__SBML_DOTnSBML_DOT__peg_._1718.
- H2O + NAD + L-Histidinal => NADH + 2 H+ + L-Histidine in the cytosol. L-Histidinal:NAD+ oxidoreductase (EC 1.1.1.23), encoded by 47715__SBML_DOTnSBML_DOT__peg_._1718 or 47715__SBML_DOTnSBML_DOT__peg_._1718.
- H2O + Anserine <=> beta-Alanine + 1-Methylhistidine in the cytosol. beta-Alanyl-N(pai)-methyl-L-histidine hydrolase (EC 3.4.13.20, 3.4.13.5), encoded by 47715__SBML_DOTnSBML_DOT__peg_._1339.

Genes: 47715__SBML_DOTnSBML_DOT__peg_._1715, 47715__SBML_DOTnSBML_DOT__peg_._1725, 47715__SBML_DOTnSBML_DOT__peg_._1716, 47715__SBML_DOTnSBML_DOT__peg_._2428, 47715__SBML_DOTnSBML_DOT__peg_._1718, 47715__SBML_DOTnSBML_DOT__peg_._2351, 47715__SBML_DOTnSBML_DOT__peg_._1723, 47715__SBML_DOTnSBML_DOT__peg_._1724, 47715__SBML_DOTnSBML_DOT__peg_._1339, 47715__SBML_DOTnSBML_DOT__peg_._1721, 47715__SBML_DOTnSBML_DOT__peg_._1407, 47715__SBML_DOTnSBML_DOT__peg_._1722, 47715__SBML_DOTnSBML_DOT__peg_._1685, 47715__SBML_DOTnSBML_DOT__peg_._1719, 47715__SBML_DOTnSBML_DOT__peg_._534